One subsystem of AGORA2 Bacillus cereus MC118, a genome-scale metabolic model of Bacillus cereus MC118, version 2.01: 6 reactions and 5 genes.

reaction | equation | compartment | EC | gene rule | PMID
carbamate hydro-lyase | Cyanate + Water => Carbamate | cytosol | 4.2.1.104 | II1_RS13130 or WP_002159925.1 | -
carbamate hydro-lyase | Carbamate + 2 proton <=> Carbon dioxide + Ammonium | cytosol | 4.2.1.104 | WP_002159925.1 or II1_RS13130 | -
Cyanate C-N-lyase | Cyanate + proton + Bicarbonate <=> Carbamate + Carbon dioxide | cytosol | - | II1_RS13130 or WP_002159925.1 | -
NADH:hydroxylamine oxidoreductase | Water + Nicotinamide adenine dinucleotide + Ammonium <=> 2 proton + Hydroxylamine + Nicotinamide adenine dinucleotide - reduced | cytosol | - | WP_033710899.1 or II1_RS26075 | -
nitric oxide dioxygenase | Nicotinamide adenine dinucleotide - reduced + 2 Nitric oxide + 2 O2 => proton + Nicotinamide adenine dinucleotide + 2 Nitrate | cytosol | 1.14.12.17 | 1053218.3.2929_87.peg | -
nitric oxide dioxygenase | Nicotinamide adenine dinucleotide phosphate - reduced + 2 Nitric oxide + 2 O2 => proton + Nicotinamide adenine dinucleotide phosphate + 2 Nitrate | cytosol | 1.14.12.17 | 1053218.3.2929_87.peg | -

Subsystem: Nitrogen metabolism